Glutathione metabolism in Saccharomyces cerevisiae S288C
Subsystem of Model Exported from COBRA Toolbox (hongzhonglu/yeast_GEM_multi_omics_analysis), a genome-scale metabolic model of Saccharomyces cerevisiae S288C. It holds 13 reactions and 19 genes.

- H+ + hydrogen peroxide + TRX1 → 2 H2O + TRX1 disulphide in the cytoplasm. hydrogen peroxide reductase (thioredoxin), encoded by (TRX2 [YGR209C] and AHP1 [YLR109W]) or (TRX1 [YLR043C] and AHP1 [YLR109W]). MetaNetX ID curated (PR #220) | model.S(608,437) curated (PR #222)
- H+ + hydrogen peroxide + TRX1 → 2 H2O + TRX1 disulphide in the cytoplasm. thioredoxin, encoded by (TRX2 [YGR209C] and DOT5 [YIL010W]) or (DOT5 [YIL010W] and TRX1 [YLR043C]). MetaNetX ID curated (PR #220) | model.S(607,795) curated (PR #222)
- RX + glutathione ⇌ HX + R-S-glutathione in the cytoplasm. Glutathione S-transferase 1 (EC 2.5.1.18) (GST-I), encoded by GTT1 [YIR038C]. added after new annotation (PR #142) | MetaNetX ID curated (PR #220)
- H2O + R-S-Cysteinylglycine ⇌ L-glycine + S-Substituted L-cysteine in the cytoplasm. Cys-Gly metallodipeptidase DUG1 (EC 3.4.13.-) (Deficient in utilization of glutathione protein 1) (GSH degradosomal complex subunit DUG1), encoded by DUG1 [YFR044C]. added after new annotation (PR #142)
- ATP + L-gamma-glutamyl-L-cysteine + L-glycine → ADP + glutathione + H+ + phosphate in the cytoplasm. glutathione synthetase, encoded by GSH2 [YOL049W].
- 2 glutathione + hydrogen peroxide → glutathione disulfide + 2 H2O in the cytoplasm. glutathione peridoxase, encoded by URE2 [YNL229C] or GPX2 [YBR244W] or GRX1 [YCL035C] or GRX2 [YDR513W] or HYR1 [YIR037W] or GPX1 [YKL026C]. rxnDirection curated (PR #227)
- 2 glutathione + dehydroascorbate ⇌ glutathione disulfide + ascorbate in the cytoplasm. glutathione:dehydroascorbate oxidoreductase, encoded by ECM4 [YKR076W]. added after new annotation (PR #142) | MetaNetX ID curated (PR #220)
- glutathione → L-cysteinylglycine + 5-oxo-L-proline in the cytoplasm. Glutathione-specific gamma-glutamylcyclotransferase (Gamma-GCG) (EC 4.3.2.-), encoded by GCG1 [YER163C]. added after new annotation (PR #142)
- H2O + L-cysteinylglycine ⇌ L-cysteine + L-glycine in the cytoplasm. L-cysteinylglycine dipeptidase, encoded by DUG1 [YFR044C]. added after new annotation (PR #142)
- ATP + L-cysteine + L-glutamate → ADP + H+ + L-gamma-glutamyl-L-cysteine + phosphate in the cytoplasm. gamma-glutamylcysteine synthetase, encoded by GSH1 [YJL101C].
- glutathione + RX ⇌ HX + R-S-glutathione in the cytoplasm. Glutathione S-transferase 1 (EC 2.5.1.18) (GST-I), encoded by GTO3 [YMR251W] or ECM4 [YKR076W]. added after new annotation (PR #142) | MetaNetX ID curated (PR #220)
- H+ + hydrogen peroxide + TRX1 → 2 H2O + TRX1 disulphide in the cytoplasm. hydrogen peroxide reductase (thioredoxin), encoded by (TSA2 [YDR453C] and TRX2 [YGR209C]) or (TSA2 [YDR453C] and TRX1 [YLR043C]). MetaNetX ID curated (PR #220) | model.S(601,435) curated (PR #222)
- NADPH + TRX1 disulphide → NADP(+) + TRX1 in the cytoplasm. thioredoxin reductase (NADPH), encoded by (TRR1 [YDR353W] and TRX2 [YGR209C]) or (TRR1 [YDR353W] and TRX1 [YLR043C]) or TRR1 [YDR353W]. alternative MetaNetX ID MNXR137353 (PR #220) | model.S(601,796) curated (PR #222)